tRNA metabolism in Saccharomyces cerevisiae S288C
Subsystem of Model Exported from COBRA Toolbox (hongzhonglu/yeast_GEM_multi_omics_analysis), a genome-scale metabolic model of Saccharomyces cerevisiae S288C. It holds 22 reactions and 23 genes.

1. alanyl-tRNA synthetase (r_0157)
   ATP + L-alanine + tRNA(Ala) => Ala-tRNA(Ala) + AMP + diphosphate  (cytoplasm)
   Genes: ALA1 [YOR335C]

2. arginyl-tRNA synthetase (r_0209)
   ATP + L-arginine + tRNA(Arg) => AMP + Arg-tRNA(Arg) + diphosphate  (cytoplasm)
   Genes: YDR341C

3. Asparaginyl-tRNA synthetase (r_0212)
   ATP + L-asparagine + tRNA(Asn) => AMP + Asn-tRNA(Asn) + diphosphate  (cytoplasm)
   Genes: DED81 [YHR019C]

4. Aspartyl-tRNA synthetase (r_0220)
   ATP + L-aspartate + tRNA(Asp) => AMP + Asp-tRNA(Asp) + diphosphate  (cytoplasm)
   Genes: DPS1 [YLL018C]

5. cysteinyl-tRNA synthetase (r_0313)
   ATP + L-cysteine + tRNA(Cys) => AMP + Cys-tRNA(Cys) + diphosphate  (cytoplasm)
   Genes: CRS1 [YNL247W]

6. glutaminyl-tRNA synthetase (r_0478)
   ATP + L-glutamine + tRNA(Gln) => AMP + diphosphate + Gln-tRNA(Gln)  (cytoplasm)
   Genes: GLN4 [YOR168W]

7. glutamyl-tRNA synthetase (r_0479)
   ATP + L-glutamate + tRNA(Glu) => AMP + diphosphate + Glu-tRNA(Glu)  (cytoplasm)
   Genes: GUS1 [YGL245W]

8. glycyl-tRNA synthetase (r_0512)
   ATP + L-glycine + tRNA(Gly) => AMP + diphosphate + Gly-tRNA(Gly)  (cytoplasm)
   Genes: GRS1 [YBR121C] or GRS2 [YPR081C]

9. histidyl-tRNA synthetase (r_0539)
   ATP + L-histidine + tRNA(His) => AMP + diphosphate + His-tRNA(His)  (cytoplasm)
   Genes: HTS1 [YPR033C]

10. histidyl-tRNA synthetase (r_0540)
   ATP + L-histidine + tRNA(His) => AMP + diphosphate + His-tRNA(His)  (cytoplasm)
   Genes: HTS1 [YPR033C]

11. isoleucyl-tRNA synthetase (r_0665)
   ATP + L-isoleucine + tRNA(Ile) => AMP + diphosphate + Ile-tRNA(Ile)  (cytoplasm)
   Genes: ILS1 [YBL076C]

12. leucyl-tRNA synthetase (r_0701)
   ATP + L-leucine + tRNA(Leu) => AMP + diphosphate + Leu-tRNA(Leu)  (cytoplasm)
   Genes: CDC60 [YPL160W]

13. lysyl-tRNA synthetase (r_0711)
   ATP + L-lysine + tRNA(Lys) => AMP + diphosphate + Lys-tRNA(Lys)  (cytoplasm)
   Genes: KRS1 [YDR037W]

14. methionyl-tRNA synthetase (r_0729)
   ATP + L-methionine + tRNA(Met) => AMP + diphosphate + Met-tRNA(Met)  (cytoplasm)
   Genes: MES1 [YGR264C]

15. phenylalanyl-tRNA synthetase (r_0852)
   ATP + L-phenylalanine + tRNA(Phe) => AMP + diphosphate + Phe-tRNA(Phe)  (cytoplasm)
   Genes: FRS2 [YFL022C] and FRS1 [YLR060W]

16. prolyl-tRNA synthetase (r_0941)
   ATP + L-proline + tRNA(Pro) => AMP + diphosphate + Pro-tRNA(Pro)  (cytoplasm)
   Genes: YHR020W
   Note: model.S(601,719) curated (PR #222)

17. seryl-tRNA synthetase (r_0995)
   ATP + L-serine + tRNA(Ser) => AMP + diphosphate + Ser-tRNA(Ser)  (cytoplasm)
   Genes: SES1 [YDR023W] or DIA4 [YHR011W]

18. threonyl-tRNA synthetase (r_1042)
   ATP + L-threonine + tRNA(Thr) => AMP + diphosphate + Thr-tRNA(Thr)  (cytoplasm)
   Genes: THS1 [YIL078W]

19. tryptophanyl-tRNA synthetase (r_1057)
   ATP + L-tryptophan + tRNA(Trp) => AMP + diphosphate + Trp-tRNA(Trp)  (cytoplasm)
   Genes: WRS1 [YOL097C]

20. tyrosyl-tRNA synthetase (r_1066)
   ATP + L-tyrosine + tRNA(Tyr) => AMP + diphosphate + Tyr-tRNA(Tyr)  (cytoplasm)
   Genes: TYS1 [YGR185C]

21. valyl-tRNA synthetase (r_1089)
   ATP + L-valine + tRNA(Val) => AMP + diphosphate + Val-tRNA(Val)  (cytoplasm)
   Genes: VAS1 [YGR094W]

22. valyl-tRNA synthetase (r_1090)
   ATP + L-valine + tRNA(Val) => AMP + diphosphate + Val-tRNA(Val)  (cytoplasm)
   Genes: VAS1 [YGR094W]

Genes: ALA1, YDR341C, DED81, DPS1, CRS1, GLN4, GUS1, GRS1, GRS2, HTS1, ILS1, CDC60, KRS1, MES1, FRS2, FRS1, YHR020W, SES1, DIA4, THS1, WRS1, TYS1, VAS1